Organism: Homo sapiens
Category: Metabolic

Description:
A triglyceride (TG, triacylglycerol, TAG, or triacylglyceride) is an ester derived from glycerol and three fatty acids. Triglycerides are the main constituents of body fat in humans and other animals, as well as vegetable fat. They are also present in the blood to enable the bidirectional transference of adipose fat and blood glucose from the liver, and are a major component of human skin oils. (Wikipedia) De novo biosynthesis of triglycerides is also known as the phosphatidic acid pathway, and it is mainly associated with the liver and adipose tissue. All membrane-localized enzymes are coloured dark green in the image. First, dihydroxyacetone phosphate (or glycerone phosphate) from glycolysis is used by the cytosolic enzyme glycerol-3-phosphate dehydrogenase [NAD(+)] to synthesize sn-glycerol 3-phosphate. Second, the mitochondrial outer membrane enzyme glycerol-3-phosphate acyltransferase esterifies an acyl-group to the sn-1 position of sn-glycerol 3-phosphate to form 1-acyl-sn-glycerol 3-phosphate (lysophosphatidic acid or LPA). The next three steps are localized to the endoplasmic reticulum membrane. The enzyme 1-acyl-sn-glycerol-3-phosphate acyltransferase converts LPA into phosphatidic acid (1,2-diacyl-sn-glycerol 3-phosphate) by esterifying an acyl-group to the sn-2 position of the glycerol backbone. Next, magnesium-dependent phosphatidate phosphatase catalyzes the conversion of phosphatidic acid into diacylglycerol. Last, the enzyme diacylglycerol O-acyltransferase synthesizes triacylglycerol from diacylglycerol and a fatty acyl-CoA.

Reactions:
1. NADH + Dihydroxyacetone phosphate + Hydrogen Ion => NAD + Glycerol 3-phosphate; enzyme: Glycerol-3-phosphate dehydrogenase [NAD(+)], cytoplasmic (GPD1)
2. Isoheneicosanoyl-CoA + Glycerol 3-phosphate => Coenzyme A + LPA(i-21:0/0:0); enzyme: Glycerol-3-phosphate acyltransferase 1, mitochondrial (GPAM)
3. Anteisopentadecanoyl-CoA + LPA(i-21:0/0:0) => Coenzyme A + PA(i-21:0/a-15:0); enzyme: 1-acyl-sn-glycerol-3-phosphate acyltransferase alpha (AGPAT1)
4. Water + PA(i-21:0/a-15:0) => DG(i-21:0/a-15:0/0:0) + Phosphate; enzyme: Phosphatidate phosphatase LPIN1 (LPIN1)
5. DG(i-21:0/a-15:0/0:0) + Isononadecanoyl-CoA => Coenzyme A + TG(i-21:0/a-15:0/i-19:0); enzyme: Diacylglycerol O-acyltransferase 1 (DGAT1)

Linked pathways:
Glycolysis via Dihydroxyacetone phosphate

Proteins:
Glycerol-3-phosphate acyltransferase 1, mitochondrial (GPAM, Q9HCL2); Glycerol-3-phosphate dehydrogenase [NAD(+)], cytoplasmic (GPD1, P21695); 1-acyl-sn-glycerol-3-phosphate acyltransferase alpha (AGPAT1, Q99943); Diacylglycerol O-acyltransferase 1 (DGAT1, O75907); Phosphatidate phosphatase LPIN1 (LPIN1, Q14693)

Metabolites:
Anteisopentadecanoyl-CoA; Coenzyme A; DG(i-21:0/a-15:0/0:0); Dihydroxyacetone phosphate; Glycerol 3-phosphate; Hydrogen Ion; Isoheneicosanoyl-CoA; Isononadecanoyl-CoA; LPA(i-21:0/0:0); NAD; NADH; PA(i-21:0/a-15:0); Phosphate; TG(i-21:0/a-15:0/i-19:0); Water

References:
PMID 18238778, PMID 21873652, PMID 16214399, PMID 8944226, PMID 24549054, PMID 7772607, PMID 14702039, PMID 17974005

Pathway: De Novo Triacylglycerol Biosynthesis TG(i-21:0/a-15:0/i-19:0) (SMP0041139, PW042043)